One subsystem of KBase model GCF_900011245.1, a genome-scale metabolic model of Bradyrhizobium sp.: 3 reactions and 12 genes.
The model file names no subsystems; reactions are grouped by the subsystem or pathway that their identifiers have in BiGG, VMH, KEGG or MetaCyc, so a group may be only a fragment of its pathway.

1. (R)-3-Hydroxybutanoate:NAD+ oxidoreductase, EC 1.1.1.30
   NAD + (R)-3-Hydroxybutanoate ⇌ NADH + H+ + Acetoacetate  (cytosol)
   Genes: BN2626_RS02565 and BN2626_RS09535 and BN2626_RS13510 and BN2626_RS20695 and BN2626_RS09215 and BN2626_RS20725

2. succinyl-CoA:acetoacetate CoA-transferase, EC 2.8.3.5
   Succinyl-CoA + Acetoacetate ⇌ Succinate + Acetoacetyl-CoA  (cytosol)
   Genes: BN2626_RS21545 or BN2626_RS21540

3. (S)-3-hydroxy-3-methylglutaryl-CoA acetoacetate-lyase (acetyl-CoA-forming), EC 4.1.3.4
   HMG-CoA ⇌ Acetyl-CoA + Acetoacetate  (cytosol)
   Genes: BN2626_RS23635 and BN2626_RS34425 and BN2626_RS17890 and BN2626_RS00720

Subsystem: Synthesis and degradation of ketone bodies